L_lactis_NZ9000 (DriesClose/Validation-PaRMMoSaHN): N-acetyl-D-galactosamine degradation
Organism: an organism or community that the file does not name
5 reactions and 4 genes.

- H2O + N-Acetyl-D-glucosamine 6-phosphate -> Acetate + D-Glucosamine phosphate in the cytosol. N-Acetyl-D-glucosamine-6-phosphate amidohydrolase (EC 3.5.1.25, 3.5.1.80), encoded by KDHFCO_05855.
- H2O + N-Acetyl-D-galactosamine 6-phosphate <-> Acetate + D-Galactosamine 6-phosphate in the cytosol. N-Acetyl-D-galactosamine 6-phosphate amidohydrolase (EC 3.5.1.25, 3.5.1.80), encoded by KDHFCO_05855.
- H2O + D-Galactosamine 6-phosphate -> H+ + NH3 + D-Tagatose 6-phosphate in the cytosol. rxn11877 (EC 5.3.1.-), encoded by KDHFCO_05855.
- ATP + D-Tagatose 6-phosphate -> H+ + ADP + D-Tagatose 1,6-biphosphate in the cytosol. ATP:D-tagatose-6-phosphate 1-phosphotransferase (EC 2.7.1.11), encoded by KDHFCO_05860 or KDHFCO_08145.
- D-Tagatose 1,6-biphosphate <-> Glycerone-phosphate + Glyceraldehyde3-phosphate in the cytosol. D-tagatose 1,6-bisphosphate D-glyceraldehyde-3-phosphate-lyase (glycerone-phosphate-forming) (EC 4.1.2.40), encoded by KDHFCO_11230.

Genes: KDHFCO_11230, KDHFCO_05855, KDHFCO_05860, KDHFCO_08145